One subsystem of AGORA2 Escherichia coli DEC4E, a genome-scale metabolic model of Escherichia coli DEC4E, version 2.01: 12 reactions and 24 genes.

1. Alanyl Aminopeptidase (Cys-Gly), EC 3.4.11.1, 3.4.11.2, 3.4.11.23, 3.4.13.-, 3.4.13.18
   L-cysteinylglycine + Water → L-cysteine + Glycine  (cytosol)
   Genes: (BC73_RS23615 or WP_001018194.1) or BC73_RS01310 or BC73_RS09955 or BC73_RS19115 or BC73_RS23135 or (BC73_RS19655 or BC73_RS19650) or (BC73_RS09310 or WP_000133587.1) or (BC73_RS19650 or BC73_RS01085 or BC73_RS19655)

2. Gamma-Glutamylcysteine Synthetase, EC 6.3.2.2
   ATP + L-cysteine + L-glutamate → ADP + gamma-L-Glutamyl-L-cysteine + proton + hydrogenphosphate  (cytosol)
   Genes: WP_000611787.1 or BC73_RS08770

3. Glutathione Synthetase, EC 6.3.2.3
   ATP + gamma-L-Glutamyl-L-cysteine + Glycine → ADP + Reduced glutathione + proton + hydrogenphosphate  (cytosol)
   Genes: WP_000593272.1 or BC73_RS07430

4. Glutathione: 15-HPETE oxidoreductase
   15(S)-HPETE(1-) + 2 Reduced glutathione ⇌ Oxidized glutathione + Water + (15S)-15-Hydroxy-5,8,11-cis-13-trans-eicosatetraenoate  (cytosol)
   Genes: WP_001154193.1 or BC73_RS13955

5. glutathione disulfide reductase, EC 1.8.1.7
   2 Reduced glutathione + Nicotinamide adenine dinucleotide phosphate ⇌ Oxidized glutathione + proton + Nicotinamide adenine dinucleotide phosphate - reduced  (cytosol)
   Genes: BC73_RS04625

6. Glutathione Peroxidase, EC 1.11.1.9
   2 Reduced glutathione + Hydrogen peroxide → Oxidized glutathione + 2 Water  (cytosol)
   Genes: (BC73_RS13955 or WP_001154193.1) or (BC73_RS13955 or WP_001154193.1)

7. Glutathione:poly(4-glutamyl-cysteinyl)glycine 4-glutamylcysteinyltransferase
   (gamma-Glutamylcysteine)n-glycine + Reduced glutathione ⇌ [Glu(-Cys)]n+1-Gly + Glycine  (cytosol)
   Genes: WP_000595064.1

8. 5-Oxoproline Amidohydrolase (ATP-Hydrolysing) (Ir), EC 3.5.2.9
   5-oxoprolinate + ATP + 2 Water → ADP + L-glutamate + proton + hydrogenphosphate  (cytosol)
   Genes: BC73_RS07475 or WP_001334702.1

9. (5-Glutamyl)-peptide:amino-acid 5-glutamyltransferase, EC 2.3.2.2
   L-3-Cyanoalanine + L-glutamate + proton ⇌ gamma-Glutamyl-beta-cyanoalanine + Water  (cytosol)
   Genes: BC73_RS05005

10. (5-Glutamyl)-peptide:amino-acid 5-glutamyltransferase, EC 2.3.2.2
   L-3-Cyanoalanine + L-glutamate + 2 proton → gamma-Glutamyl-3-aminopropiononitrile + Carbon dioxide + Water  (cytosol)
   Genes: BC73_RS05005

11. Gamma-glutamyltransferase, EC 2.3.2.2
   L-cysteinylglycine + L-glutamate → Reduced glutathione + Water  (cytosol)
   Genes: BC73_RS05005

12. trypanothione:hydroperoxide oxidoreductase
   N1,N8-Bis(glutathionyl)spermidine + Hydroperoxide ⇌ Water + ROH + Trypanothione disulfide  (cytosol)
   Genes: WP_000152320.1 or WP_001068682.1

Genes: BC73_RS05005, BC73_RS23615, WP_001018194.1, BC73_RS01310, BC73_RS09955, BC73_RS19115, BC73_RS23135, BC73_RS19655, BC73_RS19650, BC73_RS09310, WP_000133587.1, BC73_RS01085, WP_000611787.1, BC73_RS08770, WP_001154193.1, BC73_RS13955, BC73_RS04625, WP_000593272.1, BC73_RS07430, BC73_RS07475, WP_001334702.1, WP_000595064.1, WP_000152320.1, WP_001068682.1

Subsystem: Glutathione metabolism